Cardiolipin Biosynthesis CL(13:0/i-15:0/i-16:0/23:0) (SMP0625215)

Organism: Rattus norvegicus
Category: Metabolite Pathway / Metabolic
Propagated by homology from SMP0197923

Description:
Cardiolipin (CL) is an important component of the inner mitochondrial membrane where it constitutes about 20% of the total lipid composition. It is essential for the optimal function of numerous enzymes that are involved in mitochondrial energy metabolism (Wikipedia). Cardiolipin biosynthesis occurs mainly in the mitochondria, but there also exists an alternative synthesis route for CDP-diacylglycerol that takes place in the endoplasmic reticulum. This second route may supplement this pathway. All membrane-localized enzymes are coloured dark green in the image. First, dihydroxyacetone phosphate (or glycerone phosphate) from glycolysis is used by the cytosolic enzyme glycerol-3-phosphate dehydrogenase [NAD(+)] to synthesize sn-glycerol 3-phosphate. Second, the mitochondrial outer membrane enzyme glycerol-3-phosphate acyltransferase esterifies an acyl-group to the sn-1 position of sn-glycerol 3-phosphate to form 1-acyl-sn-glycerol 3-phosphate (lysophosphatidic acid or LPA). Third, the enzyme 1-acyl-sn-glycerol-3-phosphate acyltransferase converts LPA into phosphatidic acid (PA or 1,2-diacyl-sn-glycerol 3-phosphate) by esterifying an acyl-group to the sn-2 position of the glycerol backbone. PA is then transferred to the inner mitochondrial membrane to continue cardiolipin synthesis. Fourth, magnesium-dependent phosphatidate cytidylyltransferase catalyzes the conversion of PA into CDP-diacylglycerol. Fifth, CDP-diacylglycerol--glycerol-3-phosphate 3-phosphatidyltransferase synthesizes phosphatidylglycerophosphate (PGP). Sixth, phosphatidylglycerophosphatase and protein-tyrosine phosphatase dephosphorylates PGP to form phosphatidylglycerol (PG). Last, cardiolipin synthase catalyzes the synthesis of cardiolipin by transferring a phosphatidyl group from a second CDP-diacylglycerol to PG. It requires a divalent metal cation cofactor.

References:
PMID 15057822, PMID 22673903, PMID 15489334, PMID 15632090